superpathway of chorismate metabolism in Escherichia coli K-12
Subsystem of Escherichia_coli_K12_SEED_model (yw595/SEED), a genome-scale metabolic model of Escherichia coli K-12. It holds 7 reactions and 6 genes.
The model file names no subsystems; reactions are grouped by the subsystem or pathway that their identifiers have in BiGG, VMH, KEGG or MetaCyc, so a group may be only a fragment of its pathway.

1. ATP:2,3-dihydroxybenzoate adenylyltransferase (rxn01093), EC 6.3.2.-
   ATP + H+ + 2,3-Dihydroxybenzoate ⇌ PPi + (2,3-Dihydroxybenzoyl)adenylate  (cytosol)
   Genes: entE [b0594]

2. enterochelin synthase (rxn08420)
   3 (2,3-Dihydroxybenzoyl)adenylate + 3 L-seryl-AMP ⇌ 6 AMP + 6 H+ + Enterobactin  (cytosol)
   Genes: entD [b0583]

3. 1,4-dihydroxy-2-naphthoate octaprenyltransferase (rxn08333), EC 2.5.1.74
   H+ + 1-4-Dihydroxy-2-naphthoate + Farnesylfarnesylgeraniol → CO2 + PPi + 2-Demethylmenaquinol 8  (cytosol)
   Genes: menA [b3930]

4. S-adenosylmethione:2-demthylmenaquinole methyltransferase (menaquinone 8) (rxn08130), EC 2.1.1.163
   S-Adenosyl-L-methionine + 2-Demethylmenaquinol 8 → S-Adenosyl-homocysteine + H+ + Menaquinol 8  (cytosol)
   Genes: ubiE [b3833]

5. 3-Dimethylubiquinonol 3-methyltransferase (rxn08353), EC 2.1.1.64
   S-Adenosyl-L-methionine + 2-Octaprenyl-3-methyl-5-hydroxy-6-methoxy-1,4-benzoquinol ⇌ S-Adenosyl-homocysteine + H+ + Ubiquinol-8  (cytosol)
   Genes: ubiG [b2232]

6. GTP 7,8-8,9-dihydrolase (rxn00299), EC 3.5.4.16
   H2O + GTP → Formate + H+ + 7,8-Dihydroneopterin 3'-triphosphate  (cytosol)
   Genes: folE [b2153]

7. 2-Octaprenyl-6-methoxy-benzoquinol methylase (rxn09039), EC 2.1.1.201
   S-Adenosyl-L-methionine + 2-Octaprenyl-6-methoxy-1,4-benzoquinol → S-Adenosyl-homocysteine + H+ + 2-Octaprenyl3-methyl-6-methoxy- 1,4-benzoquinol  (cytosol)
   Genes: ubiE [b3833]

Genes: ubiE, entE, menA, ubiG, entD, folE